Glutamate metabolism in an organism or community that the file does not name
Subsystem of P1_B12 (Mvgnu/glyclact), a genome-scale metabolic model of an organism or community that the file does not name. It holds 6 reactions and 11 genes.
The model file names no subsystems; reactions are grouped by the subsystem or pathway that their identifiers have in BiGG, VMH, KEGG or MetaCyc, so a group may be only a fragment of its pathway.

1. Glutaminase (GLUNpp), EC 1.4.1.13, 1.4.7.1, 3.5.1.2, 3.5.1.38, 4.3.3.6, 6.3.4.2, 6.3.5.2, 6.3.5.4, 6.3.5.5
   L-Glutamine + H2O → L-Glutamate + Ammonium  (periplasm)
   Genes: BKBDPBAP_02895
   Rhea 15889, 15890; KEGG R00256; MetaNetX MNXR100030

2. Glutamine synthetase (GLNS), EC 6.3.1.2
   ATP + L-Glutamate + Ammonium → ADP + L-Glutamine + H+ + Phosphate  (cytosol)
   Genes: BKBDPBAP_00702 or BKBDPBAP_04020
   Rhea 16169, 16170; KEGG R00253; MetaNetX MNXR100024

3. Glutaminase (GLUN), EC 1.4.1.13, 1.4.7.1, 3.5.1.2, 3.5.1.38, 4.3.3.6, 6.3.4.2, 6.3.5.2, 6.3.5.4, 6.3.5.5
   L-Glutamine + H2O → L-Glutamate + Ammonium  (cytosol)
   Genes: BKBDPBAP_01549 or BKBDPBAP_02291 or BKBDPBAP_02817
   Rhea 15889, 15890; KEGG R00256; MetaNetX MNXR100030

4. Glutamate dehydrogenase  NAD (GLUDxi), EC 1.4.1.2, 1.4.1.3, 1.4.1.4
   L-Glutamate + H2O + NAD+ ⇌ 2-Oxoglutarate + H+ + NADH + Ammonium  (cytosol)
   Genes: BKBDPBAP_00175 or BKBDPBAP_02854
   Rhea 15133, 15134; KEGG R00243; MetaNetX MNXR100085

5. Glutamate dehydrogenase (NADP) (GLUDy), EC 1.4.1.13, 1.4.1.3, 1.4.1.4
   L-Glutamate + H2O + NADP+ ⇌ 2-Oxoglutarate + H+ + NADPH + Ammonium  (cytosol)
   Genes: BKBDPBAP_00175 or BKBDPBAP_02854 or (BKBDPBAP_00494 and BKBDPBAP_00495)
   Rhea 11612, 11613; KEGG R00248; MetaNetX MNXR100086

6. Glutamate synthase (NADPH) (GLUSy), EC 1.4.1.13
   2-Oxoglutarate + L-Glutamine + H+ + NADPH → 2 L-Glutamate + NADP+  (cytosol)
   Genes: BKBDPBAP_03694 or (BKBDPBAP_00494 and BKBDPBAP_00495) or (BKBDPBAP_00494 and BKBDPBAP_03694)
   Rhea 15501, 15502; KEGG R00114; MetaNetX MNXR100291